Model Exported from COBRA Toolbox (hongzhonglu/yeast_GEM_multi_omics_analysis): Transport [c, ce]
Organism: Saccharomyces cerevisiae S288C
31 reactions and 8 genes.

- (1->3)-beta-D-glucan (s_0001) <=> (1->3)-beta-D-glucan (s_0002) in the cytoplasm. (1->3)-beta-D-glucan transport, no gene assigned.
- choline (s_0511) <=> choline (s_0512) in the cytoplasm. choline transport, encoded by HNM1 or PNS1.
- ATP (s_0434) <=> ATP (s_2856) in the cytoplasm. ATP transport, cytoplasm-cell envelope, no gene assigned.
- ADP (s_0394) <=> ADP (s_3324) in the cytoplasm. ADP transport, cytoplasm-cell envelope, no gene assigned.
- H+ (s_0794) <=> H+ (s_0793) in the cytoplasm. H+ transport, cytoplasm-cell envelope, no gene assigned.
- H2O (s_0803) <=> H2O (s_3449) in the cytoplasm. H2O transport, cytoplasm-cell envelope, encoded by AQY2 or YLL053C or AQY1.
- phosphate (s_1322) <=> phosphate (s_3536) in the cytoplasm. phosphate transport, cytoplasm-cell envelope, encoded by PHO87 or PHO90 or PHO84.
- palmitate (s_3463) <=> palmitate (s_1286) in the cytoplasm. palmitate transport, cell envelope-cytoplasm, no gene assigned.
- palmitoleate (s_3451) <=> palmitoleate (s_1293) in the cytoplasm. palmitoleate transport, cell envelope-cytoplasm, no gene assigned.
- stearate (s_3464) <=> stearate (s_1449) in the cytoplasm. stearate transport, cell envelope-cytoplasm, no gene assigned.
- oleate (s_3459) <=> oleate (s_1260) in the cytoplasm. oleate transport, cell envelope-cytoplasm, no gene assigned.
- icosanoyl-CoA (s_2861) <=> icosanoyl-CoA (s_2878) in the cytoplasm. icosanoyl-CoA transport, cell envelope-cytoplasm, no gene assigned.
- docosanoyl-CoA (s_2863) <=> docosanoyl-CoA (s_2880) in the cytoplasm. docosanoyl-CoA transport, cell envelope-cytoplasm, no gene assigned.
- tetracosanoyl-CoA (s_2865) <=> tetracosanoyl-CoA (s_1479) in the cytoplasm. tetracosanoyl-CoA transport, cell envelope-cytoplasm, no gene assigned.
- hexacosanoyl-CoA (s_2867) <=> hexacosanoyl-CoA (s_0816) in the cytoplasm. hexacosanoyl-CoA transport, cell envelope-cytoplasm, no gene assigned.
- 1-phosphatidyl-1D-myo-inositol 4,5-bisphosphate (1-16:0, 2-16:1) (s_3408) <=> 1-phosphatidyl-1D-myo-inositol 4,5-bisphosphate (1-16:0, 2-16:1) (s_3496) in the cytoplasm. 1-phosphatidyl-1D-myo-inositol 4,5-bisphosphate (1-16:0, 2-16:1) transport, cell envelope-cytoplasm, no gene assigned.
- 1-phosphatidyl-1D-myo-inositol 4,5-bisphosphate (1-16:1, 2-16:1) (s_3409) <=> 1-phosphatidyl-1D-myo-inositol 4,5-bisphosphate (1-16:1, 2-16:1) (s_3499) in the cytoplasm. 1-phosphatidyl-1D-myo-inositol 4,5-bisphosphate (1-16:1, 2-16:1) transport, cell envelope-cytoplasm, no gene assigned.
- 1-phosphatidyl-1D-myo-inositol 4,5-bisphosphate (1-18:0, 2-16:1) (s_3410) <=> 1-phosphatidyl-1D-myo-inositol 4,5-bisphosphate (1-18:0, 2-16:1) (s_3501) in the cytoplasm. 1-phosphatidyl-1D-myo-inositol 4,5-bisphosphate (1-18:0, 2-16:1) transport, cell envelope-cytoplasm, no gene assigned.
- 1-phosphatidyl-1D-myo-inositol 4,5-bisphosphate (1-18:1, 2-16:1) (s_3411) <=> 1-phosphatidyl-1D-myo-inositol 4,5-bisphosphate (1-18:1, 2-16:1) (s_3503) in the cytoplasm. 1-phosphatidyl-1D-myo-inositol 4,5-bisphosphate (1-18:1, 2-16:1) transport, cell envelope-cytoplasm, no gene assigned.
- 1-phosphatidyl-1D-myo-inositol 4,5-bisphosphate (1-16:0, 2-18:1) (s_3412) <=> 1-phosphatidyl-1D-myo-inositol 4,5-bisphosphate (1-16:0, 2-18:1) (s_3505) in the cytoplasm. 1-phosphatidyl-1D-myo-inositol 4,5-bisphosphate (1-16:0, 2-18:1) transport, cell envelope-cytoplasm, no gene assigned.
- 1-phosphatidyl-1D-myo-inositol 4,5-bisphosphate (1-16:1, 2-18:1) (s_3413) <=> 1-phosphatidyl-1D-myo-inositol 4,5-bisphosphate (1-16:1, 2-18:1) (s_3507) in the cytoplasm. 1-phosphatidyl-1D-myo-inositol 4,5-bisphosphate (1-16:1, 2-18:1) transport, cell envelope-cytoplasm, no gene assigned.
- 1-phosphatidyl-1D-myo-inositol 4,5-bisphosphate (1-18:0, 2-18:1) (s_3414) <=> 1-phosphatidyl-1D-myo-inositol 4,5-bisphosphate (1-18:0, 2-18:1) (s_3509) in the cytoplasm. 1-phosphatidyl-1D-myo-inositol 4,5-bisphosphate (1-18:0, 2-18:1) transport, cell envelope-cytoplasm, no gene assigned.
- 1-phosphatidyl-1D-myo-inositol 4,5-bisphosphate (1-18:1, 2-18:1) (s_3415) <=> 1-phosphatidyl-1D-myo-inositol 4,5-bisphosphate (1-18:1, 2-18:1) (s_3511) in the cytoplasm. 1-phosphatidyl-1D-myo-inositol 4,5-bisphosphate (1-18:1, 2-18:1) transport, cell envelope-cytoplasm, no gene assigned.
- 1-phosphatidyl-1D-myo-inositol 4-phosphate (1-16:0, 2-16:1) (s_3325) <=> 1-phosphatidyl-1D-myo-inositol 4-phosphate (1-16:0, 2-16:1) (s_3576) in the cytoplasm. 1-phosphatidyl-1D-myo-inositol 4-phosphate (1-16:0, 2-16:1) transport, cell envelope-cytoplasm, no gene assigned.
- 1-phosphatidyl-1D-myo-inositol 4-phosphate (1-16:1, 2-16:1) (s_3327) <=> 1-phosphatidyl-1D-myo-inositol 4-phosphate (1-16:1, 2-16:1) (s_3577) in the cytoplasm. 1-phosphatidyl-1D-myo-inositol 4-phosphate (1-16:1, 2-16:1) transport, cell envelope-cytoplasm, no gene assigned.
- 1-phosphatidyl-1D-myo-inositol 4-phosphate (1-18:0, 2-16:1) (s_3329) <=> 1-phosphatidyl-1D-myo-inositol 4-phosphate (1-18:0, 2-16:1) (s_3578) in the cytoplasm. 1-phosphatidyl-1D-myo-inositol 4-phosphate (1-18:0, 2-16:1) transport, cell envelope-cytoplasm, no gene assigned.
- 1-phosphatidyl-1D-myo-inositol 4-phosphate (1-18:1, 2-16:1) (s_3331) <=> 1-phosphatidyl-1D-myo-inositol 4-phosphate (1-18:1, 2-16:1) (s_3579) in the cytoplasm. 1-phosphatidyl-1D-myo-inositol 4-phosphate (1-18:1, 2-16:1) transport, cell envelope-cytoplasm, no gene assigned.
- 1-phosphatidyl-1D-myo-inositol 4-phosphate (1-16:0, 2-18:1) (s_3333) <=> 1-phosphatidyl-1D-myo-inositol 4-phosphate (1-16:0, 2-18:1) (s_3580) in the cytoplasm. 1-phosphatidyl-1D-myo-inositol 4-phosphate (1-16:0, 2-18:1) transport, cell envelope-cytoplasm, no gene assigned.
- 1-phosphatidyl-1D-myo-inositol 4-phosphate (1-16:1, 2-18:1) (s_3335) <=> 1-phosphatidyl-1D-myo-inositol 4-phosphate (1-16:1, 2-18:1) (s_3581) in the cytoplasm. 1-phosphatidyl-1D-myo-inositol 4-phosphate (1-16:1, 2-18:1) transport, cell envelope-cytoplasm, no gene assigned.
- 1-phosphatidyl-1D-myo-inositol 4-phosphate (1-18:0, 2-18:1) (s_3337) <=> 1-phosphatidyl-1D-myo-inositol 4-phosphate (1-18:0, 2-18:1) (s_3582) in the cytoplasm. 1-phosphatidyl-1D-myo-inositol 4-phosphate (1-18:0, 2-18:1) transport, cell envelope-cytoplasm, no gene assigned.
- 1-phosphatidyl-1D-myo-inositol 4-phosphate (1-18:1, 2-18:1) (s_3339) <=> 1-phosphatidyl-1D-myo-inositol 4-phosphate (1-18:1, 2-18:1) (s_3583) in the cytoplasm. 1-phosphatidyl-1D-myo-inositol 4-phosphate (1-18:1, 2-18:1) transport, cell envelope-cytoplasm, no gene assigned.